De Novo Triacylglycerol Biosynthesis TG(15:0/24:0/20:4(8Z,11Z,14Z,17Z)) (SMP0017097, PW017972)

Organism: Homo sapiens
Category: Metabolite Pathway / Metabolic

Description
A triglyceride (TG, triacylglycerol, TAG, or triacylglyceride) is an ester derived from glycerol and three fatty acids. Triglycerides are the main constituents of body fat in humans and other animals, as well as vegetable fat. They are also present in the blood to enable the bidirectional transference of adipose fat and blood glucose from the liver, and are a major component of human skin oils. (Wikipedia) De novo biosynthesis of triglycerides is also known as the phosphatidic acid pathway, and it is mainly associated with the liver and adipose tissue. All membrane-localized enzymes are coloured dark green in the image. First, dihydroxyacetone phosphate (or glycerone phosphate) from glycolysis is used by the cytosolic enzyme glycerol-3-phosphate dehydrogenase [NAD(+)] to synthesize sn-glycerol 3-phosphate. Second, the mitochondrial outer membrane enzyme glycerol-3-phosphate acyltransferase esterifies an acyl-group to the sn-1 position of sn-glycerol 3-phosphate to form 1-acyl-sn-glycerol 3-phosphate (lysophosphatidic acid or LPA). The next three steps are localized to the endoplasmic reticulum membrane. The enzyme 1-acyl-sn-glycerol-3-phosphate acyltransferase converts LPA into phosphatidic acid (1,2-diacyl-sn-glycerol 3-phosphate) by esterifying an acyl-group to the sn-2 position of the glycerol backbone. Next, magnesium-dependent phosphatidate phosphatase catalyzes the conversion of phosphatidic acid into diacylglycerol. Last, the enzyme diacylglycerol O-acyltransferase synthesizes triacylglycerol from diacylglycerol and a fatty acyl-CoA.

Reactions
1. NADH + Dihydroxyacetone phosphate + Hydrogen Ion => NAD + Glycerol 3-phosphate; enzyme: Glycerol-3-phosphate dehydrogenase [NAD(+)], cytoplasmic (GPD1)
2. Pentadecanoyl-CoA + Glycerol 3-phosphate => Coenzyme A + LPA(15:0/0:0); enzyme: Glycerol-3-phosphate acyltransferase 1, mitochondrial (GPAM)
3. Tetracosanoyl-CoA + LPA(15:0/0:0) => Coenzyme A + PA(15:0/24:0); enzyme: 1-acyl-sn-glycerol-3-phosphate acyltransferase alpha (AGPAT1)
4. Water + PA(15:0/24:0) => DG(15:0/24:0/0:0) + Phosphate; enzyme: Phosphatidate phosphatase LPIN1 (LPIN1)
5. DG(15:0/24:0/0:0) + Eicosatetraenoyl-CoA => Coenzyme A + TG(15:0/24:0/20:4(8Z,11Z,14Z,17Z)); enzyme: Diacylglycerol O-acyltransferase 1 (DGAT1)

Linked pathways
Glycolysis via Dihydroxyacetone phosphate

Proteins
Glycerol-3-phosphate acyltransferase 1, mitochondrial (GPAM, Q9HCL2); Glycerol-3-phosphate dehydrogenase [NAD(+)], cytoplasmic (GPD1, P21695); 1-acyl-sn-glycerol-3-phosphate acyltransferase alpha (AGPAT1, Q99943); Diacylglycerol O-acyltransferase 1 (DGAT1, O75907); Phosphatidate phosphatase LPIN1 (LPIN1, Q14693)

Metabolites
Coenzyme A; DG(15:0/24:0/0:0); Dihydroxyacetone phosphate; Eicosatetraenoyl-CoA; Glycerol 3-phosphate; Hydrogen Ion; LPA(15:0/0:0); NAD; NADH; PA(15:0/24:0); Pentadecanoyl-CoA; Phosphate; TG(15:0/24:0/20:4(8Z,11Z,14Z,17Z)); Tetracosanoyl-CoA; Water

References
PMID 18238778, PMID 21873652, PMID 16214399, PMID 8944226, PMID 24549054, PMID 7772607, PMID 14702039, PMID 17974005